Transport, Golgi Apparatus in Komagataella phaffii GS115
Subsystem of P. pastoris model iMT1026 v3 (edkerk/pcSecYeastSpecies), a genome-scale metabolic model of Komagataella phaffii GS115. It holds 13 reactions and 2 genes.

1. m7masnB transport from endoplasmic reticulum to Golgi apparatus (M7MASNBterg)
   G10694 [endoplasmic reticulum] ⇌ G10694 [Golgi]

2. O-linked mannosyl transport, Golgi (OGLYCOStg)
   (Man)1 (Ser/Thr)1 [endoplasmic reticulum] ⇌ (Man)1 (Ser/Thr)1 [Golgi]

3. Chitin transport, Golgi (CHITINtg)
   Chitin (monomer) [Golgi] ⇌ Chitin (monomer) [cytoplasm]

4. Mannan transport into Golgi (MANNANtg)
   Mannan [cytoplasm] ⇌ Mannan [Golgi]

5. GDP intracellular transport (GDPtg)
   GDP [Golgi] ⇌ GDP [cytoplasm]

6. Phenylacetaldehyde transport (extracellular) (PACALDt)
   Phenylacetaldehyde [cytoplasm] ⇌ Phenylacetaldehyde [extracellular]

7. putrescine transport in via proton antiport, irreversible (PTRCt3i)
   H+ [cytoplasm] + Putrescine [extracellular] → H+ [extracellular] + Putrescine [cytoplasm]
   Genes: PAS_chr1-4_0194 or PAS_chr4_0836

8. Acetate transport into ER (ACter)
   Acetate [endoplasmic reticulum] ⇌ Acetate [cytoplasm]

9. phosphate ER transport via symport (PIt2er)
   Phosphate [endoplasmic reticulum] + H+ [endoplasmic reticulum] ⇌ H+ [cytoplasm] + Phosphate [cytoplasm]

10. lactaldehyd mitochondrial permease (LCADtm)
   L-Lactaldehyde [cytoplasm] ⇌ L-Lactaldehyde [mitochondrion]

11. CO2 Golgi transport (CO2tg)
   CO2 [cytoplasm] ⇌ CO2 [Golgi]

12. dihydrofolate reversible mitochondrial transport (DHFtm)
   7,8-Dihydrofolate [cytoplasm] ⇌ 7,8-Dihydrofolate [mitochondrion]

13. FAB DNA mmol/g (fabDNA)
   7.819 H2O + 11.077 ATP + 0.763 dAMP + 0.668 dTMP + 1.007 dCMP + 0.819 dGMP → 11.077 H+ + 11.077 Phosphate + 11.077 ADP + fabDNA  (cytoplasm)